Generated by homology with MetaCyc database (JunGeng/Microbiota-D3): dehydrophos biosynthesis
Organism: Ruminococcus champanellensis 18P13 = JCM 17042
3 reactions and 3 genes.

1. phosphonoacetaldehyde reductase;phophonoacetaldehyde reductase (RXN-9009), EC 1.1.1.309
   2-hydroxyethylphosphonate + NAD+ ⇌ phosphonoacetaldehyde + NADH + H+  (system)
   Genes: WP_015558194.1
   Rhea 28081; KEGG R08861

2. phosphoenolpyruvate phosphomutase;phosphoenolpyruvate mutase (PHOSPHOENOLPYRUVATE-MUTASE-RXN), EC 5.4.2.9
   phosphoenolpyruvate + H+ ⇌ 3-phosphonopyruvate  (system)
   Genes: RUM_RS05480
   Rhea 17016; KEGG R00661

3. phosphonopyruvate decarboxylase;3-phosphonopyruvate decarboxylase (4.1.1.82-RXN), EC 4.1.1.82
   3-phosphonopyruvate + H+ → CO2 + phosphonoacetaldehyde  (system)
   Genes: aepY
   Rhea 20769; KEGG R04053

Genes: WP_015558194.1, aepY, RUM_RS05480